Dehalococcoides_ethenogenes_195_SEED_model (yw595/SEED): Folate biosynthesis
Organism: Dehalococcoides mccartyi 195
10 reactions and 5 genes.
The model file names no subsystems; reactions are grouped by the subsystem or pathway that their identifiers have in BiGG, VMH, KEGG or MetaCyc, so a group may be only a fragment of its pathway.

1. chorismate:L-glutamine aminotransferase, EC 2.6.1.85
   L-Glutamine + Chorismate <-> L-Glutamate + ADC  (cytosol)
   Genes: peg.1413

2. Tetrahydrofolate:L-glutamate gamma-ligase (ADP-forming), EC 6.3.2.17
   ATP + L-Glutamate + Tetrahydrofolate -> ADP + Phosphate + H+ + THF-L-glutamate  (cytosol)
   Genes: peg.28

3. 7,8-dihydropteroate:L-glutamate ligase (ADP-forming), EC 6.3.2.17
   ATP + L-Glutamate + Dihydropteroate -> ADP + Phosphate + H+ + Dihydrofolate  (cytosol)
   Genes: peg.28

4. 2-Amino-4-hydroxy-6-hydroxymethyl-7,8-dihydropteridine:4-, EC 2.5.1.15
   ABEE + 6-hydroxymethyl dihydropterin <-> H2O + Dihydropteroate  (cytosol)
   Genes: peg.1518

5. ATP:2-amino-4-hydroxy-6-hydroxymethyl-7,8-dihydropteridine, EC 2.7.6.3
   ATP + 6-hydroxymethyl dihydropterin <-> AMP + 2-Amino-4-hydroxy-6-hydroxymethyl-7-8-dihydropteridinediphosphate  (cytosol)
   Genes: peg.1519

6. 2-Amino-4-hydroxy-6-hydroxymethyl-7,8-dihydropteridine-, EC 2.5.1.15
   ABEE + 2-Amino-4-hydroxy-6-hydroxymethyl-7-8-dihydropteridinediphosphate -> PPi + Dihydropteroate  (cytosol)
   Genes: peg.1518

7. GTP 7,8-8,9-dihydrolase, EC 3.5.4.16
   H2O + GTP -> Formamidopyrimidine nucleoside triphosphate  (cytosol)
   Genes: peg.1106

8. Formamidopyrimidine nucleoside triphosphate 7,8-8,9-dihydrolase, EC 3.5.4.16
   H2O + Formamidopyrimidine nucleoside triphosphate <-> Formate + H+ + 2,5-Diaminopyrimidine nucleoside triphosphate  (cytosol)
   Genes: peg.1106

9. GTP 7,8-8,9-dihydrolase, EC 3.5.4.16
   2,5-Diaminopyrimidine nucleoside triphosphate <-> 2,5-Diamino-6-(5'-triphosphoryl-3',4'-trihydroxy-2'-oxopentyl)- amino-4-oxopyrimidine  (cytosol)
   Genes: peg.1106

10. 2-Amino-4-hydroxy-6-(erythro-1,2,3-trihydroxypropyl), EC 3.5.4.16
   2,5-Diamino-6-(5'-triphosphoryl-3',4'-trihydroxy-2'-oxopentyl)- amino-4-oxopyrimidine -> H2O + 7,8-Dihydroneopterin 3'-triphosphate  (cytosol)
   Genes: peg.1106